allWorkspace (diCenzo-GC/Tn-Core): Propanoate metabolism
Organism: an organism or community that the file does not name
6 reactions and 6 genes.
The model file names no subsystems; reactions are grouped by the subsystem or pathway that their identifiers have in BiGG, VMH, KEGG or MetaCyc, so a group may be only a fragment of its pathway.

1. Glycerone-phosphate phospho-lyase (rxn00748_c0), EC 4.2.3.3
   Glycerone-phosphate → H+ + Phosphate + 2-Oxopropanal  (cytosol)
   Genes: smc02834
   Note: PROTEIN_ASSOCIATION:mgsA;KEGG_RID:R01016;PROTEIN_CLASS:4.2.3.3

2. Propinol adenylate:CoA ligase (AMP-forming) (rxn00675_c0), EC 6.2.1.1, 6.2.1.17
   CoA + Propionyladenylate → Propionyl-CoA + AMP  (cytosol)
   Genes: smc04093 or smc04095 or smc00741
   Note: PROTEIN_ASSOCIATION:(acsA1 or smc04095 or smc00741);KEGG_RID:R00926;PROTEIN_CLASS:6.2.1.17

3. Propanoate:CoA ligase (ADP-forming) (rxn00669_c0), EC 6.2.1.13
   ATP + CoA + Propionate ⇌ ADP + Phosphate + Propionyl-CoA  (cytosol)
   Genes: smc04093 or smc04095 or smc00741
   Note: PROTEIN_ASSOCIATION:(acsA1 or smc04095 or smc00741);KEGG_RID:R00920;PROTEIN_CLASS:6.2.1.13

4. acetyl-CoA:phosphate acetyltransferase (rxn00670_c0), EC 2.3.1.-, 2.3.1.222, 2.3.1.8
   H+ + Phosphate + Propionyl-CoA ⇌ CoA + Propionyl phosphate  (cytosol)
   Genes: smb21532
   Note: PROTEIN_ASSOCIATION:pta;KEGG_RID:R00921;PROTEIN_CLASS:2.3.1.8

5. ATP:acetate phosphotransferase (rxn00985_c0), EC 2.7.2.1, 2.7.2.15
   H+ + ATP + Propionate ⇌ ADP + Propionyl phosphate  (cytosol)
   Genes: smb21184
   Note: PROTEIN_ASSOCIATION:ackA2;KEGG_RID:R01353;PROTEIN_CLASS:2.7.2.1

6. Propanoate:CoA ligase (AMP-forming) (rxn00986_c0), EC 6.2.1.1, 6.2.1.17
   PPi + Propionyladenylate → H+ + ATP + Propionate  (cytosol)
   Genes: smc04093 or smc04095 or smc00741
   Note: PROTEIN_ASSOCIATION:(acsA1 or smc04095 or smc00741);KEGG_RID:R01354;PROTEIN_CLASS:6.2.1.17

Genes: smc02834, smc04093, smc04095, smc00741, smb21532, smb21184